Riboflavin metabolism in Novosphingobium aromaticivorans DSM 12444
Subsystem of KBase model GCF_000013325.1, a genome-scale metabolic model of Novosphingobium aromaticivorans DSM 12444. It holds 9 reactions and 8 genes.
The model file names no subsystems; reactions are grouped by the subsystem or pathway that their identifiers have in BiGG, VMH, KEGG or MetaCyc, so a group may be only a fragment of its pathway.

reaction | equation | compartment | EC | gene rule | PMID
rxn05040_c0: D-ribulose 5-phosphate formate-lyase (L-3,4-dihydroxybutan-2-one 4-phosphate-forming) | D-Ribulose5-phosphate → Formate + H+ + 3-4-dihydroxy-2-butanone4-phosphate | cytosol | 4.1.99.12 | SARO_RS02600 and SARO_RS16205 and SARO_RS07390 and SARO_RS07925 | -
rxn03080_c0: 5-amino-6-(D-ribitylamino)uracil butanedionetransferase | 4--1-D-Ribitylamino-5-aminouracil + 3-4-dihydroxy-2-butanone4-phosphate ⇌ 2 H2O + Phosphate + H+ + 6-7-Dimethyl-8--1-D-ribityllumazine | cytosol | 2.5.1.78 | SARO_RS11150 | -
rxn00048_c0: 6,7-Dimethyl-8-(1-D-ribityl)lumazine:6,7-dimethyl-8-(1-D-ribityl)lumazine 2,3-butanediyltransferase | H+ + 2 6-7-Dimethyl-8--1-D-ribityllumazine → Riboflavin + 4--1-D-Ribitylamino-5-aminouracil | cytosol | 2.5.1.9 | SARO_RS14495 | -
rxn00392_c0: ATP:riboflavin 5'-phosphotransferase | ATP + Riboflavin ⇌ ADP + FMN + H+ | cytosol | 2.7.1.26 | SARO_RS16545 | -
rxn00122_c0: ATP:FMN adenylyltransferase | ATP + FMN → PPi + FAD | cytosol | 2.7.7.2 | SARO_RS16545 | -
rxn00300_c0: GTP 7,8-8,9-dihydrolase (diphosphate-forming) | 3 H2O + GTP → PPi + Formate + 3 H+ + 2,5-Diamino-6-(5'-phosphoribosylamino)-4-pyrimidineone | cytosol | 3.5.4.25 | SARO_RS16205 and SARO_RS02600 and SARO_RS07925 and SARO_RS07390 | -
rxn02475_c0: 2,5-Diamino-6-hydroxy-4-(5-phosphoribosylamino)-pyrimidine 2-aminohydrolase | H2O + H+ + 2,5-Diamino-6-(5'-phosphoribosylamino)-4-pyrimidineone → NH3 + 5-Amino-6--5-phosphoribosylaminouracil | cytosol | 3.5.4.26 | SARO_RS14490 | -
rxn02474_c0: 5-amino-6-(5-phosphoribitylamino)uracil:NADP+ 1'-oxidoreductase | NADP + 5-Amino-6--5-phosphoribitylaminouracil ⇌ NADPH + H+ + 5-Amino-6--5-phosphoribosylaminouracil | cytosol | 1.1.1.193 | SARO_RS14490 | -
rxn05039_c0: pyrimidine phosphatase | H2O + 5-Amino-6--5-phosphoribitylaminouracil → Phosphate + 4--1-D-Ribitylamino-5-aminouracil | cytosol | 3.1.3.-, 3.1.3.104 | - | -

Genes: SARO_RS02600, SARO_RS16205, SARO_RS07390, SARO_RS07925, SARO_RS16545, SARO_RS11150, SARO_RS14495, SARO_RS14490